Model Exported from COBRA Toolbox (LucaKristinas/msc-thesis-metabolism-to-ecology): Starch Sucrose Metabolism
Organism: an organism or community that the file does not name
3 reactions and 2 genes.

1. Amylomaltase (maltotriose), EC 2.4.1.25
   Maltose + Maltotriose → alpha-D-Glucose + Maltotetraose  (cytosol)
   Genes: I3242_00590 or I3242_08800

2. Amylomaltase (maltotetraose), EC 2.4.1.25
   Maltose + Maltotetraose → alpha-D-Glucose + Maltopentaose  (cytosol)
   Genes: I3242_00590 or I3242_08800

3. Amylomaltase (maltohexaose), EC 2.4.1.25
   Maltohexaose + Maltose → alpha-D-Glucose + Maltoheptaose  (cytosol)
   Genes: I3242_00590 or I3242_08800

Genes: I3242_00590, I3242_08800